Propanoate metabolism in an organism or community that the file does not name
Subsystem of SRR9275414.asm1 (Gibbons-Lab/2021_microbiome_course_data), a genome-scale metabolic model of an organism or community that the file does not name. It holds 5 reactions and 4 genes.
The model file names no subsystems; reactions are grouped by the subsystem or pathway that their identifiers have in BiGG, VMH, KEGG or MetaCyc, so a group may be only a fragment of its pathway.

1. Acetyl-CoA synthase (propionate), EC 6.2.1.17
   ATP + CoA + Propionate (n-C3:0) -> AMP + Propanoyl-CoA + Diphosphate  (cytosol)
   Genes: k79_522_28

2. PACPT_1
   CoA + Propionyladenylate <-> AMP + Propanoyl-CoA  (cytosol)
   Genes: k79_522_28

3. Propionyl-CoA carboxylase, EC 6.4.1.3
   ATP + Bicarbonate + Propanoyl-CoA -> ADP + H+ + (S)-Methylmalonyl-CoA + Phosphate  (cytosol)
   Genes: k79_801_24 or k79_858_28 or (k79_801_24 and k79_801_25)

4. APAT_1
   ATP + Propionate (n-C3:0) <-> Propionyladenylate + Diphosphate  (cytosol)
   Genes: k79_522_28

5. (S)-Methylmalonate semialdehyde:NAD+ oxidoreductase (CoA-propanoylating), EC 1.2.1.27
   CoA + (S)-Methylmalonate semialdehyde + NAD+ -> CO2 + NADH + Propanoyl-CoA  (cytosol)